2702.191 (emmamglass/bacterialvaginosis_interactions): Valine, leucine and isoleucine degradation
Organism: Gardnerella vaginalis
4 reactions and 3 genes.
The model file names no subsystems; reactions are grouped by the subsystem or pathway that their identifiers have in BiGG, VMH, KEGG or MetaCyc, so a group may be only a fragment of its pathway.
Gene identifiers with a prefix, such as gvg:HMPREF0421_20722, appear to be sequence matches in KEGG and can belong to other species.

1. Valine Transaminase, EC 2.6.1.42, 2.6.1.6
   2-Oxoglutarate + L-Valine ⇌ L-Glutamate + 3-Methyl-2-oxobutanoate  (cytosol)
   Genes: gvg:HMPREF0421_20722

2. Isoleucine Transaminase, EC 2.6.1.42
   L-Isoleucine + 2-Oxoglutarate ⇌ 3MOP + L-Glutamate  (cytosol)
   Genes: gvg:HMPREF0421_20722

3. BRANCHED-CHAINAMINOTRANSFERLEU-RXN, EC 2.6.1.42, 2.6.1.6, 2.6.1.67
   L-Leucine + 2-Oxoglutarate ⇌ 4MOP + L-Glutamate  (cytosol)
   Genes: gvg:HMPREF0421_20722

4. Propionyl-Coa Carboxylase, EC 6.4.1.3
   ATP + Propionyl-CoA + H2CO3 → D-methylmalonyl-CoA + ADP + Phosphate + H+  (cytosol)
   Genes: gvg:HMPREF0421_21230 or gvh:HMPREF9231_0304

Genes: gvg:HMPREF0421_20722, gvg:HMPREF0421_21230, gvh:HMPREF9231_0304